One subsystem of SRR9274659.asm1 (Gibbons-Lab/2021_microbiome_course_data), a genome-scale metabolic model of an organism or community that the file does not name: 5 reactions and 3 genes.
The model file names no subsystems; reactions are grouped by the subsystem or pathway that their identifiers have in BiGG, VMH, KEGG or MetaCyc, so a group may be only a fragment of its pathway.

reaction | equation | compartment | EC | gene rule | PMID
4 amino 5 hydroxymethyl 2 methylpyrimidine synthetase | 5-amino-1-(5-phospho-D-ribosyl)imidazole + 2 H+ → 4-Amino-5-hydroxymethyl-2-methylpyrimidine + Glycolaldehyde + Phosphate | cytosol | - | k141_24_139 | -
Thiamin phosphatase | H2O + Thiamin monophosphate → Phosphate + Thiamin | cytosol | 3.1.3.2 | - | -
Thiamine diphosphokinase | ATP + Thiamin → AMP + H+ + Thiamine diphosphate | cytosol | 2.7.6.2 | k141_35_71 | -
Thiaminase | H2O + Thiamin → 4-Amino-5-hydroxymethyl-2-methylpyrimidine + 4-Methyl-5-(2-hydroxyethyl)-thiazole + H+ | cytosol | 3.5.99.2 | - | -
Thiazole synthesis from xylulose | L-Cysteine + 1-deoxy-D-xylulose + Oxidized ferredoxin + L-Tyrosine → 4-Hydroxy-benzyl alcohol + 4-Methyl-5-(2-hydroxyethyl)-thiazole + CO2 + Reduced ferredoxin + H2O + 2 H+ + Ammonium + Pyruvate | cytosol | - | k141_24_138 | -

Subsystem: Thiamine metabolism